Organism: Mus musculus
Category: Metabolite Pathway / Metabolic
Propagated by homology from SMP0037631

## Summary
A triglyceride (TG, triacylglycerol, TAG, or triacylglyceride) is an ester derived from glycerol and three fatty acids. Triglycerides are the main constituents of body fat in humans and other animals, as well as vegetable fat. They are also present in the blood to enable the bidirectional transference of adipose fat and blood glucose from the liver, and are a major component of human skin oils (Wikipedia). De novo biosynthesis of triglycerides is also known as the phosphatidic acid pathway, and it is mainly associated with the liver and adipose tissue. All membrane-localized enzymes are coloured dark green in the image. First, dihydroxyacetone phosphate (or glycerone phosphate) from glycolysis is used by the cytosolic enzyme glycerol-3-phosphate dehydrogenase [NAD(+)] to synthesize sn-glycerol 3-phosphate. Second, the mitochondrial outer membrane enzyme glycerol-3-phosphate acyltransferase esterifies an acyl-group to the sn-1 position of sn-glycerol 3-phosphate to form 1-acyl-sn-glycerol 3-phosphate (lysophosphatidic acid or LPA). The next three steps are localized to the endoplasmic reticulum membrane. The enzyme 1-acyl-sn-glycerol-3-phosphate acyltransferase converts LPA into phosphatidic acid (1,2-diacyl-sn-glycerol 3-phosphate) by esterifying an acyl-group to the sn-2 position of the glycerol backbone. Next, magnesium-dependent phosphatidate phosphatase catalyzes the conversion of phosphatidic acid into diacylglycerol. Last, the enzyme diacylglycerol O-acyltransferase synthesizes triacylglycerol from diacylglycerol and a fatty acyl-CoA.

## Steps
1. NADH + Dihydroxyacetone phosphate + Hydrogen Ion => NAD + Glycerol 3-phosphate; enzyme: Glycerol-3-phosphate dehydrogenase [NAD(+)], cytoplasmic (Gpd1)
2. Octanoyl-CoA + Glycerol 3-phosphate => Coenzyme A + LPA(8:0/0:0); enzyme: Glycerol-3-phosphate acyltransferase 1, mitochondrial (Gpam)
3. Transport: LPA(8:0/0:0) [Mitochondrial Outer Membrane] => LPA(8:0/0:0) [Endoplasmic Reticulum Membrane]
4. LPA(8:0/0:0) + Isopentadecanoyl-CoA => Coenzyme A + PA(8:0/i-15:0); enzyme: 1-acyl-sn-glycerol-3-phosphate acyltransferase beta (Agpat2)
5. Water + PA(8:0/i-15:0) => DG(8:0/i-15:0/0:0) + Phosphate; enzyme: Phosphatidate phosphatase LPIN1 (Lpin1)
6. DG(8:0/i-15:0/0:0) + Isodocosanoyl-CoA => Coenzyme A + TG(8:0/i-15:0/i-22:0); enzyme: Diacylglycerol O-acyltransferase 1 (Dgat1)

## Linked pathways
Glycolysis via Dihydroxyacetone phosphate

## Proteins
Diacylglycerol O-acyltransferase 1 (Dgat1, Q9Z2A7); Glycerol-3-phosphate acyltransferase 1, mitochondrial (Gpam, Q61586); Phosphatidate phosphatase LPIN1 (Lpin1, Q91ZP3); 1-acyl-sn-glycerol-3-phosphate acyltransferase beta (Agpat2, Q8K3K7); Glycerol-3-phosphate dehydrogenase [NAD(+)], cytoplasmic (Gpd1, P13707)

## Metabolites
Coenzyme A; DG(8:0/i-15:0/0:0); Dihydroxyacetone phosphate; Glycerol 3-phosphate; Hydrogen Ion; Isodocosanoyl-CoA; Isopentadecanoyl-CoA; LPA(8:0/0:0); NAD; NADH; Octanoyl-CoA; PA(8:0/i-15:0); Phosphate; TG(8:0/i-15:0/i-22:0); Water

## References
PMID 8944226, PMID 3027100, PMID 3755721, PMID 3015943, PMID 11792863, PMID 11138012, PMID 16141072

Pathway: De Novo Triacylglycerol Biosynthesis TG(8:0/i-15:0/i-22:0) (SMP0103017, PW104057)